Fatty acid synthesis in Prevotella albensis DSM 11370 JCM 12258
Subsystem of EMBL GEMs Prevotella albensis DSM 11370 JCM 12258, a genome-scale metabolic model of Prevotella albensis DSM 11370 JCM 12258. It holds 3 reactions.
The model file names no subsystems; reactions are grouped by the subsystem or pathway that their identifiers have in BiGG, VMH, KEGG or MetaCyc, so a group may be only a fragment of its pathway.

1. Fatty acid biosynthesis (n-C12:0) (FASC120ACP)
   Decanoyl-ACP (n-C10:0ACP) + 3 H+ + Malonyl-[acyl-carrier protein] + 2 NADPH → Acyl carrier protein + CO2 + Dodecanoyl-ACP (n-C12:0ACP) + H2O + 2 NADP+  (cytosol)

2. Fatty acid biosynthesis (n-C14:1) (FASC141ACP)
   Dodecanoyl-ACP (n-C12:0ACP) + 2 H+ + Malonyl-[acyl-carrier protein] + NADPH → Acyl carrier protein + CO2 + H2O + NADP+ + Cis-tetradec-7-enoyl-[acyl-carrier protein] (n-C14:1)  (cytosol)

3. Fatty acid biosynthesis (n-C20:0) (FASC200ACP)
   3 H+ + Malonyl-[acyl-carrier protein] + 2 NADPH + Octadecanoyl-ACP (n-C18:0ACP) → Acyl carrier protein + CO2 + H2O + 2 NADP+ + Eicosanoyl-ACP (n-C20:0)  (cytosol)